AGORA2 Enterococcus faecalis str C 19315 led 1b pp SCV: Squalene and cholesterol synthesis
Organism: Enterococcus faecalis str C 19315 led 1b pp SCV
5 reactions and 5 genes.

1. Hydroxymethylglutaryl CoA synthase, EC 2.3.3.10
   CoA + H+ + Hydroxymethylglutaryl-CoA ⇌ Acetoacetyl-CoA + Acetyl-CoA + H2O  (cytosol)
   Genes: Q9E_RS05775

2. Mevalonate Kinase (ATP) Cytosol
   ATP + (R)-mevalonate → (R)-5-phosphonatomevalonate(3-) + ADP + H+  (cytosol)
   Genes: Q9E_RS13830

3. Phosphomevalonate Kinase, Cytosol
   (R)-5-phosphonatomevalonate(3-) + ATP → (R)-5-Diphosphomevalonate + ADP  (cytosol)
   Genes: Q9E_RS13820

4. Diphosphomevalonate Decarboxylase, Cytosol
   (R)-5-Diphosphomevalonate + ATP → ADP + CO2 + Isopentenyl diphosphate + phosphate  (cytosol)
   Genes: Q9E_RS13825

5. Isopentenyl-Diphosphate D-Isomerase, EC 5.3.3.2
   Isopentenyl diphosphate ⇌ Dimethylallyl diphosphate  (cytosol)
   Genes: Q9E_RS13815